One subsystem of 87883.148 (emmamglass/ProbioticsAndWomensHealth), a genome-scale metabolic model of Burkholderia multivorans: 7 reactions and 24 genes.
The model file names no subsystems; reactions are grouped by the subsystem or pathway that their identifiers have in BiGG, VMH, KEGG or MetaCyc, so a group may be only a fragment of its pathway.
Gene identifiers with a prefix, such as hbc:AEM38_01845, appear to be sequence matches in KEGG and can belong to other species.

reaction | equation | compartment | EC | gene rule | PMID
N-cyclohexylformamide hydro-lyase | N-Cyclohexylformamide + H+ ⇌ Cyclohexyl isocyanide + H2O | cytosol | 4.2.1.103 | hbc:AEM38_01845 or mrd:Mrad2831_3391 or bmul:NP80_2794 or cqf:GBG65_01565 or phh:AFB00_24630 or rop:ROP_51900 or tgr:Tgr7_1680 or buo:BRPE64_BCDS09480 or src:M271_32570 | -
dicarboxylate acyl-coa dehydrogenase (c6:0) | FADH2 + 5-Carboxy-2-pentenoyl-CoA → Adipyl-CoA + FAD | cytosol | 1.3.99.- | mmar:MODMU_1418 | -
rxn04754 | Cyclohexane + NADH + O2 + H+ → Hexalin + H2O + NAD | cytosol | 1.14.15.- | bmul:NP80_1069 | -
Cyclohexanone,Nadph:Oxygen Oxidoreductase (6-Hydroxylating 1,2-Lactonizing) | Cyclohexanone + NADPH + O2 + H+ → 2-Oxepanone + H2O + NADP | cytosol | 1.14.13.22 | aci:ACIAD2339 | -
epsilon-Caprolactone lactonohydrolase | 2-Oxepanone + H2O → 6-Hydroxyhexanoate + H+ | cytosol | 3.1.1.-, 3.1.1.17 | pset:THL1_2258 or brc:BCCGELA001_30945 or lmoi:VV02_16325 or kphy:AOZ06_24390 or paut:Pdca_38290 or bmul:NP80_4819 or bmul:NP80_4828 or hyn:F9K07_01875 or dsu:Dsui_1821 or bmul:NP80_2879 or lmoi:VV02_08280 | -
rxn04472 | 2-Hydroxycyclohexan-1-one + NADPH + O2 + H+ → 1-Oxa-2-oxo-3-hydroxycycloheptane + H2O + NADP | cytosol | 1.14.13.22 | aci:ACIAD2339 | -
6-Oxohexanoate:NADP oxidoreductase | 6-Oxohexanoate + H2O + NADP ⇌ Adipate + NADPH + 2 H+ | cytosol | 1.2.1.4, 1.2.1.63 | sals:SLNWT_3889 | -

Subsystem: Caprolactam degradation